One subsystem of myb71 (jotech/gapseq), a genome-scale metabolic model of an organism or community that the file does not name: 14 reactions and 15 genes.

- L-Glutamate ⇌ D-Glutamate in the cytosol. glutamate racemase (EC 5.1.1.3), encoded by MYb71_1_1520 or MYb71_1_291 or MYb71_1_333 or MYb71_1_485 or MYb71_1_826.
- ATP + D-Glutamate + UDP-N-acetylmuramoyl-L-alanine → Phosphate + H+ + ADP + UDP-N-acetylmuramoyl-L-alanyl-D-glutamate in the cytosol. UDP-N-acetylmuramoyl-L-alanine:D-glutamate ligase(ADP-forming) (EC 6.3.2.9), encoded by MYb71_1_1751.
- ATP + meso-2,6-Diaminopimelate + UDP-N-acetylmuramoyl-L-alanyl-D-glutamate → Phosphate + H+ + ADP + UDP-N-acetylmuramoyl-L-alanyl-D-gamma-glutamyl-meso-2-6-diaminopimelate in the cytosol. UDP-N-acetylmuramoyl-L-alanyl-D-glutamate:(L)-meso-2,6-diaminoheptanedioate gamma-ligase (ADP-forming) (EC 6.3.2.13), encoded by MYb71_1_1754.
- ATP + Ala-Ala + UDP-N-acetylmuramoyl-L-alanyl-D-gamma-glutamyl-meso-2-6-diaminopimelate → Phosphate + H+ + ADP + UDP-N-acetylmuramoyl-L-alanyl-D-glutamyl-6-carboxy-L-lysyl-D-alanyl- D-alanine in the cytosol. UDP-N-acetylmuramoyl-L-alanyl-D-glutamyl-meso-2,6-diaminoheptanedioate:D-alanyl-D-alanine ligase(ADP-forming) (EC 6.3.2.10), encoded by MYb71_1_1753.
- UDP-N-acetylmuramoyl-L-alanyl-D-glutamyl-6-carboxy-L-lysyl-D-alanyl- D-alanine + Undecaprenylphosphate ⇌ UMP + Undecaprenyl-diphospho-N-acetylmuramoyl-L-alanyl-D-glutamyl-meso-2-6-diaminopimeloyl-D-alanyl-D-alanine in the cytosol. UDP-N-acetylmuramoyl-L-alanyl-gamma-D-glutamyl-meso-2,6-diaminopimeloyl-D-alanyl-D-alanine:undecaprenyl-phosphate phospho-N-acetylmuramoyl-pentapeptide-transferase (EC 2.7.8.13), encoded by MYb71_1_1752.
- UDPMurAc(oyl-L-Ala-D-gamma-Glu-L-Lys-D-Ala-D-Ala) + Undecaprenylphosphate ⇌ UMP + MurAc(oyl-L-Ala-D-gamma-Glu-L-Lys-D-Ala-D-Ala)-diphospho- undecaprenol in the cytosol. UDPMurAc(oyl-L-Ala-D-gamma-Glu-L-Lys-D-Ala-D-Ala):undecaprenyl-phosphate phospho-N-acetylmuramoyl-pentapeptide-transferase (EC 2.7.8.13), encoded by MYb71_1_1752.
- UDP-N-acetylglucosamine + MurAc(oyl-L-Ala-D-gamma-Glu-L-Lys-D-Ala-D-Ala)-diphospho- undecaprenol ⇌ UDP + Undecaprenyl-diphospho-N-acetylmuramoyl-(N-acetylglucosamine)-L-alanyl-gamma-D-glutamyl-L-lysyl-D-alanyl-D-alanine in the cytosol. UDP-N-acetyl-D-glucosamine:N-acetyl-alpha-D-muramyl(oyl-L-Ala-gamma-D-Glu-L-Lys-D-Ala-D-Ala)-diphosphoundecaprenol 4-beta-N-acetylglucosaminlytransferase (EC 2.4.1.227), encoded by MYb71_1_1749.
- UDP-N-acetylglucosamine + Undecaprenyl-diphospho-N-acetylmuramoyl-L-alanyl-D-glutamyl-meso-2-6-diaminopimeloyl-D-alanyl-D-alanine ⇌ UDP + Undecaprenyl-diphospho-N-acetylmuramoyl--N-acetylglucosamine-L-ala-D-glu-meso-2-6-diaminopimeloyl-D-ala-D-ala in the cytosol. UDP-N-acetyl-D-glucosamine:undecaprenyl-diphospho-N-acetylmuramoyl-L-alanyl-gamma-D-glutamyl-meso-2,6-diaminopimeloyl-D-alanyl-D-alanine 4-beta-N-acetylglucosaminlytransferase (EC 2.4.1.227), encoded by MYb71_1_1749.
- Phosphoenolpyruvate + UDP-N-acetylglucosamine → Phosphate + UDP-N-acetylglucosamine enolpyruvate in the cytosol. Phosphoenolpyruvate:UDP-N-acetyl-D-glucosamine 1-carboxyvinyl-transferase (EC 2.5.1.7), encoded by MYb71_1_265 or MYb71_2_1614.
- H+ + NADH + UDP-N-acetylglucosamine enolpyruvate → NAD + UDP-MurNAc in the cytosol. UDP-N-acetylmuramate:NADP+ oxidoreductase (EC 1.3.1.98), encoded by MYb71_1_1747.
- ATP + L-Alanine + UDP-MurNAc → Phosphate + H+ + ADP + UDP-N-acetylmuramoyl-L-alanine in the cytosol. UDP-N-acetylmuramate:L-alanine ligase (ADP-forming) (EC 6.3.2.8), encoded by MYb71_1_1748.
- H+ + NADPH + UDP-N-acetylglucosamine enolpyruvate → NADP + UDP-MurNAc in the cytosol. UDP-N-acetylmuramate:NADP+ oxidoreductase (EC 1.3.1.98), encoded by MYb71_1_1747.
- ATP + 2 D-Alanine → Phosphate + H+ + ADP + Ala-Ala in the cytosol. D-AlanineD-Alanine ligase (ADP-forming) (EC 6.3.2.4), encoded by MYb71_1_1746.
- ATP + Ala-Ala + UDP-N-acetylmuramoyl-L-alanyl-D-glutamyl-L-lysine → Phosphate + H+ + ADP + UDP-N-acetylmuramoyl-L-alanyl-D-glutamyl-L-lysyl-D-alanyl-D-alanine in the cytosol. UDP-N-acetylmuramoyl-L-alanyl-D-glutamyl-L-lysine:alanyl-D-alanine ligase (ADP-forming) (EC 6.3.2.10), encoded by MYb71_1_1753.

Genes: MYb71_1_1520, MYb71_1_291, MYb71_1_333, MYb71_1_485, MYb71_1_826, MYb71_1_265, MYb71_2_1614, MYb71_1_1746, MYb71_1_1751, MYb71_1_1754, MYb71_1_1747, MYb71_1_1748, MYb71_1_1753, MYb71_1_1749, MYb71_1_1752

Subsystem: PEPTIDOGLYCANSYN-PWY2